A KEGG organism pathway
Organism: Rhodococcus sp. SGAir0479 (Prokaryotes > Bacteria > Actinomycetota > Rhodococcus)
Projected from a reference pathway through KEGG orthologs, so not all of it need apply to this organism.
Only part of this genome's gene assignments is listed here.

Reactions
* 3-Hydroxyanthranilate => Cinnavalininate. 2 3-Hydroxyanthranilate + 4 Oxygen <=> Cinnavalininate + 2 Superoxide + 2 Hydrogen peroxide + 2 H+ (R02670, EC 1.11.1.6). Catalysed by catalase: E7742_09330.
* 2-Oxoadipate => Glutaryl-CoA. 2-Oxoadipate + CoA + NAD+ <=> Glutaryl-CoA + CO2 + NADH + H+ (R01933, EC 1.2.1.-). Catalysed by dihydrolipoyl dehydrogenase: lpdA (E7742_15030).
* Glutaryl-CoA => Crotonoyl-CoA. Glutaryl-CoA + Electron-transferring flavoprotein <=> Crotonoyl-CoA + Reduced electron-transferring flavoprotein + CO2 (R02488, EC 1.3.8.6). Catalysed by glutaryl-CoA dehydrogenase: E7742_20155.
* Crotonoyl-CoA => (S)-3-Hydroxybutanoyl-CoA. (S)-3-Hydroxybutanoyl-CoA <=> Crotonoyl-CoA + H2O (R03026, EC 4.2.1.17). Catalysed by 3-hydroxyacyl-CoA dehydrogenase / enoyl-CoA hydratase / 3-hydroxybutyryl-CoA epimerase: E7742_20370.
* (S)-3-Hydroxybutanoyl-CoA => Acetoacetyl-CoA. (S)-3-Hydroxybutanoyl-CoA + NAD+ <=> Acetoacetyl-CoA + NADH + H+ (R01975, EC 1.1.1.35). Catalysed by 3-hydroxyacyl-CoA dehydrogenase / enoyl-CoA hydratase / 3-hydroxybutyryl-CoA epimerase: E7742_20370.

The pathway described above: Tryptophan metabolism - Rhodococcus sp. SGAir0479
KEGG pathway rhsq00380
Class: Metabolism > Amino acid metabolism
